Thiamine metabolism in Halotalea alkalilenta
Subsystem of KBase model GCF_001648175.1, a genome-scale metabolic model of Halotalea alkalilenta. It holds 6 reactions and 6 genes.
The model file names no subsystems; reactions are grouped by the subsystem or pathway that their identifiers have in BiGG, VMH, KEGG or MetaCyc, so a group may be only a fragment of its pathway.

1. Thiamin hydrolase, EC 3.5.99.2
   H2O + Thiamin → H+ + Toxopyrimidine + 4-Methyl-5--2-hydroxyethyl-thiazole  (cytosol)
   Genes: A5892_RS17730

2. ATP:4-amino-5-hydroxymethyl-2-methylpyrimidine 5-phosphotransferase, EC 2.7.1.49
   ATP + Toxopyrimidine ⇌ ADP + H+ + 4-Amino-5-phosphomethyl-2-methylpyrimidine  (cytosol)
   Genes: A5892_RS03975 and A5892_RS02190

3. ATP:4-amino-2-methyl-5-phosphomethylpyrimidine phosphotransferase, EC 2.7.4.7
   ATP + H+ + 4-Amino-5-phosphomethyl-2-methylpyrimidine ⇌ ADP + 4-Amino-2-methyl-5-diphosphomethylpyrimidine  (cytosol)
   Genes: A5892_RS03975 and A5892_RS02190

4. 2-methyl-4-amino-5-hydroxymethylpyrimidine-diphosphate:4-methyl-5-(2-phosphoethyl)-thiazole 2-methyl-4-aminopyridine-5-methenyltransferase, EC 2.5.1.3
   4-Methyl-5--2-phosphoethyl-thiazole + 4-Amino-2-methyl-5-diphosphomethylpyrimidine ⇌ PPi + Thiamine phosphate  (cytosol)
   Genes: A5892_RS02195

5. ATP:thiamin-phosphate phosphotransferase, EC 2.7.4.16
   ATP + H+ + Thiamine phosphate ⇌ ADP + TPP  (cytosol)
   Genes: A5892_RS16815

6. 1-Deoxy-D-xylulose-5-phosphate pyruvate-lyase (carboxylating), EC 2.2.1.7
   Pyruvate + H+ + Glyceraldehyde3-phosphate → CO2 + 1-deoxy-D-xylulose5-phosphate  (cytosol)
   Genes: A5892_RS03635